Starch and sucrose metabolism in Saccharomyces cerevisiae S288C
Subsystem of Model Exported from COBRA Toolbox (hongzhonglu/yeast_GEM_multi_omics_analysis), a genome-scale metabolic model of Saccharomyces cerevisiae S288C. It holds 9 reactions and 21 genes.

- UDP-D-glucose -> (1->3)-beta-D-glucan + H+ + UDP in the cytoplasm. 1,3-beta-glucan synthase, encoded by (RHO1 and FKS1) or (RHO1 and GSC2) or (RHO1 and FKS3). MetaNetX ID curated (PR #220)
- UDP-D-glucose -> (1->6)-beta-D-glucan + H+ + UDP in the cytoplasm. 1,6-beta-glucan synthase, encoded by SKN1 or KRE6.
- D-glucose 6-phosphate + UDP-D-glucose -> alpha,alpha-trehalose 6-phosphate + H+ + UDP in the cytoplasm. alpha,alpha-trehalose-phosphate synthase (UDP-forming), encoded by (TPS1 and TPS2 and TSL1) or (TPS1 and TPS2 and TPS3). MetaNetX ID curated (PR #220)
- alpha,alpha-trehalose 6-phosphate + H2O -> phosphate + trehalose in the cytoplasm. trehalose-phosphatase, encoded by (TPS1 and TPS2 and TSL1) or (TPS1 and TPS2 and TPS3).
- H2O + trehalose -> 2 D-glucose in the cytoplasm. alpha,alpha-trehalase, encoded by NTH1.
- (1->3)-beta-D-glucan + H2O -> D-glucose in the cytoplasm. exo-1,3-beta-glucan glucohydrase, encoded by EXG2 or BGL2 or EXG1 or DSE4 or SPR1.
- UDP-D-glucose -> glycogen + H+ + UDP in the cytoplasm. glycogen (starch) synthase, encoded by (GSY1 and GLG2) or (GSY1 and GLG1) or (GLG2 and GSY2) or (GLG1 and GSY2). MetaNetX ID curated (PR #220) | model.S(610,399) curated (PR #222)
- H2O + sucrose -> D-fructose + D-glucose in the cytoplasm. sucrose hydrolyzing enzyme, encoded by SUC2.
- H2O + 6-O-alpha-D-glucopyranosyl-D-fructofuranose -> D-fructose + D-glucose in the cytoplasm. alpha-glucosidase, no gene assigned.